L-homoserine biosynthesis in an organism or community that the file does not name
Subsystem of GCA_010120595.1 (dienerlab/2026_strain_course), a genome-scale metabolic model of an organism or community that the file does not name. It holds 4 reactions and 3 genes.

reaction | equation | compartment | EC | gene rule | PMID
rxn00337_c0: ATP:L-aspartate 4-phosphotransferase | ATP + L-Aspartate ⇌ ADP + 4-Phospho-L-aspartate | cytosol | 2.7.2.4 | CP038020_1_842 | -
rxn01643_c0: L-Aspartate-4-semialdehyde:NADP+ oxidoreductase (phosphorylating) | Phosphate + NADP + L-Aspartate4-semialdehyde ⇌ H+ + NADPH + 4-Phospho-L-aspartate | cytosol | 1.2.1.11 | CP038020_1_1842 | -
rxn01301_c0: L-Homoserine:NAD+ oxidoreductase | H+ + NADH + L-Aspartate4-semialdehyde → NAD + L-Homoserine | cytosol | 1.1.1.3 | CP038020_1_949 | -
rxn01302_c0: L-Homoserine:NADP+ oxidoreductase | H+ + NADPH + L-Aspartate4-semialdehyde → NADP + L-Homoserine | cytosol | 1.1.1.3 | CP038020_1_949 | -

Genes: CP038020_1_842, CP038020_1_949, CP038020_1_1842